Starch and sucrose metabolism in Gracilinema caldarium DSM 7334
Subsystem of KBase model GCF_000219725.1, a genome-scale metabolic model of Gracilinema caldarium DSM 7334. It holds 12 reactions and 13 genes.
The model file names no subsystems; reactions are grouped by the subsystem or pathway that their identifiers have in BiGG, VMH, KEGG or MetaCyc, so a group may be only a fragment of its pathway.

- H2O + Maltose → 2 D-Glucose in the cytosol. maltose glucohydrolase (EC 3.2.1.20), encoded by SPICA_RS03060 and SPICA_RS03150 and SPICA_RS14540.
- Maltose + Maltotetraose ⇌ D-Glucose + Maltopentaose in the cytosol. Amylomaltase (maltotetraose) (EC 2.4.1.25, 2.4.1.8, 3.2.1.20), encoded by SPICA_RS02280 and SPICA_RS13260.
- Phosphate + TRHL ⇌ D-Glucose + beta-D-Glucose 1-phosphate in the cytosol. alpha,alpha-Trehalose:orthophosphate beta-D-glucosyltransferase (EC 2.4.1.64), encoded by SPICA_RS04220.
- Phosphate + Maltose ⇌ D-Glucose + beta-D-Glucose 1-phosphate in the cytosol. Maltose:phosphate 1-beta-D-glucosyltransferase (EC 2.4.1.8), encoded by SPICA_RS04220.
- Maltose + Maltopentaose ⇌ D-Glucose + Maltohexaose in the cytosol. Amylomaltase (maltopentaose) (EC 2.4.1.25, 2.4.1.8, 3.2.1.20), encoded by SPICA_RS02280 and SPICA_RS13260.
- Maltose + Amylotriose ⇌ D-Glucose + Maltotetraose in the cytosol. Amylomaltase (maltotriose) (EC 2.4.1.25, 2.4.1.8, 3.2.1.20), encoded by SPICA_RS02280 and SPICA_RS13260.
- H2O + TRHL ⇌ 2 D-Glucose in the cytosol. alpha,alpha-Trehalose glucohydrolase (EC 3.2.1.28), encoded by SPICA_RS13140.
- Maltose ⇌ TRHL in the cytosol. Maltose alpha-D-glucosylmutase (EC 5.4.99.16), encoded by SPICA_RS00425.
- H2O + CELB → 2 beta-D-Glucose in the cytosol. cellobiose glucohydrolase (EC 3.2.1.21), encoded by (SPICA_RS03055 and SPICA_RS04945) or SPICA_RS03860.
- H2O + CELB → 2 D-Glucose in the cytosol. cellobiose glucohydrolase (EC 3.2.1.21, 3.2.1.74), encoded by SPICA_RS03055 and SPICA_RS04945.
- Phosphate + Sucrose ⇌ D-Fructose + Glucose-1-phosphate in the cytosol. sucrose:phosphate alpha-D-glucosyltransferase (EC 2.4.1.7), encoded by SPICA_RS10760.
- ATP + Glucose-1-phosphate ⇌ PPi + ADPglucose in the cytosol. ATP:alpha-D-glucose-1-phosphate adenylyltransferase (EC 2.7.7.27), encoded by SPICA_RS06355.